al1_transposed_filled_constrained (YahyaFarooqi/AntiGEM): Arginine and proline metabolism
Organism: Bacillus subtilis subsp. subtilis str. 168
10 reactions and 15 genes.
The model file names no subsystems; reactions are grouped by the subsystem or pathway that their identifiers have in BiGG, VMH, KEGG or MetaCyc, so a group may be only a fragment of its pathway.

reaction | equation | compartment | EC | gene rule | PMID
Acetylglutamate kinase | N-Acetyl-L-glutamate + ATP => N-Acetyl-L-glutamyl 5-phosphate + ADP | cytosol | 2.7.2.8 | argB [BSU11210] | -
Acetylornithine transaminase | N2-Acetyl-L-ornithine + 2-Oxoglutarate <=> N-Acetyl-L-glutamate 5-semialdehyde + L-Glutamate | cytosol | 2.6.1.11 | argD [BSU11220] | -
N-acetyl-g-glutamyl-phosphate reductase | N-Acetyl-L-glutamate 5-semialdehyde + NADP+ + Phosphate => N-Acetyl-L-glutamyl 5-phosphate + H+ + NADPH | cytosol | 1.2.1.38 | argC [BSU11190] | -
Glutamate 5-kinase | ATP + L-Glutamate => ADP + L-Glutamate 5-phosphate | cytosol | 2.7.2.11 | proB [BSU13120] or proJ [BSU18470] | - Closed in the default model.
Glutamate-5-semialdehyde dehydrogenase | L-Glutamate 5-phosphate + H+ + NADPH => L-Glutamate 5-semialdehyde + NADP+ + Phosphate | cytosol | 1.2.1.41 | proA [BSU13130] | - Closed in the default model.
L-glutamate 5-semialdehyde dehydratase (spontaneous) | L-Glutamate 5-semialdehyde => 1-Pyrroline-5-carboxylate + H2O + H+ | cytosol | - | - | - Closed in the default model.
Pyrroline-5-carboxylate reductase | 1-Pyrroline-5-carboxylate + 2 H+ + NADPH => NADP+ + L-Proline | cytosol | 1.5.1.2 | proCC [BSU12910] or proH [BSU18480] or proI [BSU23800] | - Closed in the default model.
Argininosuccinate synthase | L-Aspartate + ATP + L-Citrulline <=> AMP + N(omega)-(L-Arginino)succinate + H+ + Diphosphate | cytosol | 6.3.4.5 | argG [BSU29450] | -
Argininosuccinate lyase | N(omega)-(L-Arginino)succinate <=> L-Arginine + Fumarate | cytosol | 4.3.2.1 | argH [BSU29440] | -
Carbamoyl-phosphate synthase (glutamine-hydrolysing) | 2 ATP + L-Glutamine + H2O + Bicarbonate => 2 ADP + Carbamoyl phosphate + L-Glutamate + 2 H+ + Phosphate | cytosol | 6.3.5.5 | (carA [BSU11230] and carB [BSU11240]) or (pyrAA [BSU15510] and pyrAB [BSU15520]) | -

Genes: argB, argD, argH, argG, argC, carA, carB, pyrAA, pyrAB, proA, proB, proJ, proCC, proH, proI